KBase model GCF_000024885.1: Glutathione metabolism
Organism: Sulfurospirillum deleyianum DSM 6946
3 reactions and 5 genes.
The model file names no subsystems; reactions are grouped by the subsystem or pathway that their identifiers have in BiGG, VMH, KEGG or MetaCyc, so a group may be only a fragment of its pathway.

reaction | equation | compartment | EC | gene rule | PMID
rxn00650_c0: L-cysteinylglycine dipeptidase | H2O + Cys-Gly <-> Glycine + L-Cysteine | cytosol | 3.4.11.1, 3.4.11.2, 3.4.11.23 | SDEL_RS09850 or SDEL_RS04285 or SDEL_RS01485 or SDEL_RS06805 | -
rxn00350_c0: glutathione gamma-glutamylaminopeptidase | L-Glutamate + Cys-Gly -> H2O + GSH | cytosol | 2.3.2.2, 3.4.19.13 | - | -
rxn00205_c0: Glutathione:hydrogen-peroxide oxidoreductase | H2O2 + 2 GSH -> 2 H2O + Oxidized glutathione | cytosol | 1.11.1.9 | SDEL_RS06760 | -